47839.7 (emmamglass/ProbioticsAndWomensHealth): Dioxin degradation
Organism: Mycobacterium triplex
4 reactions and 4 genes.
The model file names no subsystems; reactions are grouped by the subsystem or pathway that their identifiers have in BiGG, VMH, KEGG or MetaCyc, so a group may be only a fragment of its pathway.
The model names genes by KEGG entries, such as mfj:MFLOJ_23910. These are probably homologs, not this organism's own genes.

1. 9H-Carbazole,Nadh:Oxygen Oxidoreductase (2,3-Hydroxylating) (rxn03714_c), EC 1.14.12.22
   Carbazole + NADH + O2 + H+ -> 2'-Aminobiphenyl-2,3-diol + NAD  (cytosol)
   Genes: mfj:MFLOJ_23910

2. rxn03715 (rxn03715_c), EC 1.13.11.-, 1.13.11.39
   2'-Aminobiphenyl-2,3-diol + O2 -> 2-Hydroxy-6-oxo-(2'-aminophenyl)-hexa-2,4-dienoate + H+  (cytosol)
   Genes: mfj:MFLOJ_23960 or mfj:MFLOJ_23970

3. 2-Hydroxy-6-oxo-(2'-aminophenyl)-hexa-2,4-dienoate benzoylhydrolase (rxn03666_c), EC 3.7.1.-, 3.7.1.13
   2-Hydroxy-6-oxo-(2'-aminophenyl)-hexa-2,4-dienoate + H2O -> H+ + Anthranilate + Oxopent-4-enoate  (cytosol)
   Genes: mfj:MFLOJ_23980

4. 9H-carbazole,NAD(P)H:oxygen oxidoreductase (2,3-hydroxylating) (rxn16354_c), EC 1.14.12.22
   NADPH + O2 + H+ + Carbazole -> NADP + 2'-Aminobiphenyl-2,3-diol  (cytosol)
   Genes: mfj:MFLOJ_23910